Glycine, serine, alanine, and threonine metabolism in Streptococcus thermophilus CNRZ1066
Subsystem of AGORA2 Streptococcus thermophilus CNRZ1066, a genome-scale metabolic model of Streptococcus thermophilus CNRZ1066, version 2.01. It holds 14 reactions and 24 genes.

- L-aspartate + ATP -> 4-Phospho-L-aspartate + ADP in the cytosol. aspartate kinase, irreversible, encoded by 299768.6.379.peg.
- L-Aspartate 4-semialdehyde + NADP+ + phosphate <-> 4-Phospho-L-aspartate + H+ + NADPH in the cytosol. aspartate-semialdehyde dehydrogenase (EC 1.2.1.11), encoded by 299768.6.1286_2.peg. MetaNetX MNXR832.
- Choline + NAD+ -> betaine aldehyde + H+ + NADH in the cytosol. choline dehydrogenase (EC 1.1.1.-, 1.1.1.1), encoded by WP_011225876.1 or STR_RS04380 or STR_RS08835 or WP_037623252.1 or STR_RS08850 or STR_RS08830 or STR_RS04385 or WP_011225875.1 or STR_RS08840 or STR_RS04375 or WP_011227149.1. Rhea 33054; KEGG R08557; MetaNetX MNXR96697.
- S-Aminomethyldihydrolipoylprotein + 5,6,7,8-Tetrahydrofolate -> Dihydrolipolprotein + 5,10-Methylenetetrahydrofolate + Ammonium in the cytosol. glycine cleavage complex (EC 2.1.2.10), encoded by purN [WP_011225263.1] or STR_RS00265. MetaNetX MNXR82977.
- L-serine + 5,6,7,8-Tetrahydrofolate <-> Glycine + H2O + 5,10-Methylenetetrahydrofolate in the cytosol. Glycine Hydroxymethyltransferase, Reversible (EC 2.1.2.1), encoded by 299768.6.771.peg. Rhea 15484; KEGG R00945; MetaNetX MNXR100142.
- L-homoserine + NAD+ <-> L-Aspartate 4-semialdehyde + H+ + NADH in the cytosol. homoserine dehydrogenase (NADH) (EC 1.1.1.3), encoded by 299768.6.470.peg. MetaNetX MNXR3044.
- L-homoserine + NADP+ <-> L-Aspartate 4-semialdehyde + H+ + NADPH in the cytosol. homoserine dehydrogenase (NADPH) (EC 1.1.1.3), encoded by 299768.6.470.peg. MetaNetX MNXR3045.
- ATP + L-homoserine -> ADP + H+ + O-phosphonato-L-homoserine(2-) in the cytosol. homoserine kinase (EC 2.7.1.39), encoded by 299768.6.471_6.peg. Rhea 13988; KEGG R01771; MetaNetX MNXR100737.
- H2O + O-phosphonato-L-homoserine(2-) -> phosphate + L-threonine in the cytosol. Threonine Synthase (EC 4.2.3.1), encoded by 299768.6.1863.peg. KEGG R01466; MetaNetX MNXR104846.
- L-threonine -> 2-Oxobutanoate + Ammonium in the cytosol. L-Threonine Deaminase (EC 4.3.1.19), encoded by 299768.6.160_3.peg. KEGG R00996; MetaNetX MNXR104714.
- 3-Phospho-D-glycerate + NAD+ <-> 3-phosphonatooxypyruvate(3-) + H+ + NADH in the cytosol. 3-Phospho-D-glycerateNAD+ 2-oxidoreductase (EC 1.1.1.95), encoded by STR_RS07155. MetaNetX MNXR4184.
- 3-phosphonatooxypyruvate(3-) + L-glutamate -> 2-Oxoglutarate + O-Phospho-L-serine in the cytosol. Phosphoserine Transaminase (EC 2.6.1.52), encoded by 299768.6.1515_2.peg. Rhea 14332; KEGG R04173; MetaNetX MNXR103225.
- H2O + O-Phospho-L-serine -> phosphate + L-serine in the cytosol. Phosphoserine Phosphatase (L-Serine) (EC 3.1.3.3), encoded by 299768.6.1504_4.peg. Rhea 21211; KEGG R00582; MetaNetX MNXR103260.
- Hydrogen sulfide + L-serine -> L-cysteine + H2O in the cytosol. L-Serine hydro-lyase (adding homocysteine), encoded by STR_RS04235. MetaNetX MNXR35532.

Genes: 299768.6.1286_2.peg, 299768.6.379.peg, WP_011225876.1, STR_RS04380, STR_RS08835, WP_037623252.1, STR_RS08850, STR_RS08830, STR_RS04385, WP_011225875.1, STR_RS08840, STR_RS04375, WP_011227149.1, STR_RS04235, purN, STR_RS00265, 299768.6.771.peg, 299768.6.470.peg, 299768.6.471_6.peg, STR_RS07155, 299768.6.1515_2.peg, 299768.6.1504_4.peg, 299768.6.160_3.peg, 299768.6.1863.peg